Cardiolipin Biosynthesis CL(10:0/i-15:0/i-16:0/i-20:0) (SMP0181580, PW183272)

Organism: Homo sapiens
Category: Metabolic

Summary:
Cardiolipin (CL) is an important component of the inner mitochondrial membrane where it constitutes about 20% of the total lipid composition. It is essential for the optimal function of numerous enzymes that are involved in mitochondrial energy metabolism (Wikipedia). Cardiolipin biosynthesis occurs mainly in the mitochondria, but there also exists an alternative synthesis route for CDP-diacylglycerol that takes place in the endoplasmic reticulum. This second route may supplement this pathway. All membrane-localized enzymes are coloured dark green in the image. First, dihydroxyacetone phosphate (or glycerone phosphate) from glycolysis is used by the cytosolic enzyme glycerol-3-phosphate dehydrogenase [NAD(+)] to synthesize sn-glycerol 3-phosphate. Second, the mitochondrial outer membrane enzyme glycerol-3-phosphate acyltransferase esterifies an acyl-group to the sn-1 position of sn-glycerol 3-phosphate to form 1-acyl-sn-glycerol 3-phosphate (lysophosphatidic acid or LPA). Third, the enzyme 1-acyl-sn-glycerol-3-phosphate acyltransferase converts LPA into phosphatidic acid (PA or 1,2-diacyl-sn-glycerol 3-phosphate) by esterifying an acyl-group to the sn-2 position of the glycerol backbone. PA is then transferred to the inner mitochondrial membrane to continue cardiolipin synthesis. Fourth, magnesium-dependent phosphatidate cytidylyltransferase catalyzes the conversion of PA into CDP-diacylglycerol. Fifth, CDP-diacylglycerol--glycerol-3-phosphate 3-phosphatidyltransferase synthesizes phosphatidylglycerophosphate (PGP). Sixth, phosphatidylglycerophosphatase and protein-tyrosine phosphatase dephosphorylates PGP to form phosphatidylglycerol (PG). Last, cardiolipin synthase catalyzes the synthesis of cardiolipin by transferring a phosphatidyl group from a second CDP-diacylglycerol to PG. It requires a divalent metal cation cofactor.

Reactions among these elements:
1. Dihydroxyacetone phosphate + NADH => Glycerol 3-phosphate + NAD; catalysed by Glycerol-3-phosphate dehydrogenase [NAD(+)], cytoplasmic (GPD1)
2. Decanoyl-CoA + Glycerol 3-phosphate => Coenzyme A + LysoPA(10:0/0:0); catalysed by Glycerol-3-phosphate acyltransferase (GPAM), glycerol-3-phosphate acyltransferase
3. LysoPA(10:0/0:0) + Isopentadecanoyl-CoA => Coenzyme A + PA(10:0/i-15:0); catalysed by 1-Acyl-sn-glycerol-3-phosphate acyltransferase epsilon

Proteins:
Glycerol-3-phosphate dehydrogenase [NAD(+)], cytoplasmic (GPD1, P21695); 1-Acyl-sn-glycerol-3-phosphate acyltransferase epsilon (AGPAT5, Q9NUQ2); Phosphatidate cytidylyltransferase 2 (CDS2, O95674); CDP-diacylglycerol--glycerol-3-phosphate 3-phosphatidyltransferase, mitochondrial (PGS1, Q32NB8); Phosphatidylglycerophosphatase and protein-tyrosine phosphatase 1 (PTPMT1, Q8WUK0); Cardiolipin synthase (CRLS1, Q9UJA2); Glycerol-3-phosphate acyltransferase

Genes in the diagram:
GPAM

Metabolites:
CDP-DG(i-16:0/i-20:0); Coenzyme A; Cytidine monophosphate; Cytidine triphosphate; Decanoyl-CoA; Dihydroxyacetone phosphate; Glycerol 3-phosphate; Hydrogen Ion; Isopentadecanoyl-CoA; LysoPA(10:0/0:0); NAD; NADH; PA(10:0/i-15:0); PG(16:0/16:0); Phosphate; Pyrophosphate; Water

References:
PMID 16678169, PMID 21173190, PMID 22409430, PMID 18238778, PMID 16460752, PMID 24549054, PMID 7772607, PMID 14702039, PMID 17974005